One subsystem of complete metabolite info (LewisLabUCSD/celegans_reconciliation), a genome-scale metabolic model of an organism or community that the file does not name: 442 reactions and 16 genes (part 1 of 2).

1. Isovaleryl-CoA transport
   Isovaleryl-CoA [nucleus] <-> Isovaleryl-CoA [cytosol]
   Genes: TBD

2. riboflavin transport in via proton symport
   Riboflavin [extracellular space] -> Riboflavin [cytosol]
   Genes: rft-1 or rft-2

3. Riboflavin transport
   Riboflavin <-> RNA (biomass)  (cytosol)
   Genes: ND

4. molybdate transport
   ATP [cytosol] + H2O [cytosol] + Molybdate [cytosol] -> ADP [nucleus] + H+ [mitochondrion] + Phosphate [cytosol] + Molybdate [cytosol]
   Genes: ND

5. transport of N-acetyl ornithine
   N2-Acetyl-L-ornithine [extracellular space] -> N2-Acetyl-L-ornithine [cytosol]
   Genes: ND

6. all-trans-Nonaprenyl diphosphate transport into mitochondria
   all-trans-Nonaprenyl diphosphate [nucleus] <-> all-trans-Nonaprenyl diphosphate [cytosol]
   Genes: ND

7. hydroxide transport
   hydroxide ion [mitochondrion] <-> hydroxide ion [cytosol]
   Genes: NA

8. 5-Formyltetrahydrofolate and hydroxide ion transport
   hydroxide ion [mitochondrion] + 5-Formyltetrahydrofolate [extracellular space] <-> hydroxide ion [cytosol] + 5-Formyltetrahydrofolate [extracellular space]
   Genes: ND

9. 5,6,7,8-Tetrahydrofolate and hydroxide ion transport
   hydroxide ion [mitochondrion] + 5,6,7,8-Tetrahydrofolate [cytosol] <-> 5,6,7,8-Tetrahydrofolate [mitochondrion] + hydroxide ion [cytosol]
   Genes: ND

10. 5,6,7,8-Tetrahydrofolate transport
   5,6,7,8-Tetrahydrofolate (thcholst[m]) <-> 5,6,7,8-Tetrahydrofolate (thcholstoic[m])  (mitochondrion)
   Genes: ND

11. Bacterial ubiquinone transport (cytosol/mitochondria)
   Ubiquinone-8 [cytosol] <-> Ubiquinone-8 [mitochondrion]
   Genes: TBD

12. trimethylamine transport
   trimethylamine [nucleus] <-> trimethylamine [extracellular space]
   Genes: ND

13. atp transport into mitochondria
   ATP [cytosol] + Phosphate [mitochondrion] -> Phosphate [cytosol] + ATP [extracellular space]
   Genes: ND

14. iron transport (cytosol/mitochondria)
   Fe3+ [extracellular space] <-> Fe3+ [cytosol]
   Genes: ND

15. D-3-Amino-isobutanoate transport (cytosol/mitochondria)
   D-3-Amino-isobutanoate [cytosol] <-> D-3-Amino-isobutanoate [mitochondrion]
   Genes: ND

16. propanediol transport
   Propylene glycol [mitochondrion] <-> Propylene glycol [cytosol]
   Genes: ND

17. Trimethyl lysine transport to mitochondria
   N6,N6,N6-Trimethyl-L-lysine [nucleus] <-> N6,N6,N6-Trimethyl-L-lysine [extracellular space]
   Genes: TBD

18. 3-hydroxy trimethyl lysine transport from mitochondria
   3-Hydroxy-N6,N6,N6-trimethyl-L-lysine [cytosol] <-> 3-Hydroxy-N6,N6,N6-trimethyl-L-lysine [mitochondrion]
   Genes: TBD

19. Selenocysteine transport
   Selenocysteine [nucleus] <-> Selenocysteine [cytosol]
   Genes: ND

20. FMN transport into cytoplasm
   FMN (fmn[c]) -> FMN (fm2masn[c])  (cytosol)
   Genes: ND

21. Bacterial ubiquinone uptake
   Ubiquinone-8 [cytosol] <-> Ubiquinone-8 [extracellular space]
   Genes: TBD

22. proton transport
   H+ [mitochondrion] <-> H+ [nucleus]
   Genes: NA

23. Trehalose transport
   Trehalose (trdox[c]) <-> Trehalose (trdrd[c])  (cytosol)
   Genes: TBD

24. folate transport
   Folate [mitochondrion] <-> Folate [cytosol]
   Genes: folt-1

25. Phosphate transport
   Phosphate (phetrna[c]) <-> Phosphate (phenanthrene[c])  (cytosol)
   Genes: ND

26. Octanoyl-CoA (n-C8:0CoA) transport
   Octanoyl-CoA (n-C8:0CoA) [mitochondrion] -> Octanoyl-CoA (n-C8:0CoA) [nucleus]
   Genes: ND

27. beta-Alanine transport
   beta-Alanine [cytosol] <-> beta-Alanine [extracellular space]
   Genes: ND

28. Deoxyinosine transport
   Deoxyinosine [extracellular space] <-> Deoxyinosine [nucleus]
   Genes: ND

29. (R)-Pantothenate transport
   (R)-Pantothenate [mitochondrion] <-> (R)-Pantothenate [nucleus]
   Genes: ND

30. Formate transport
   Formate [extracellular space] <-> Formate [cytosol]
   Genes: ND

31. Formate transport
   Formate (for[c]) <-> Formate (Folatepolyglutamate_n[c])  (cytosol)
   Genes: ND

32. Aminoacetone transport
   Aminoacetone [mitochondrion] -> Aminoacetone [cytosol]
   Genes: ND

33. dGTP and ATP transport
   ATP [extracellular space] + dGTP [nucleus] -> ATP [cytosol] + dGTP [cytosol]
   Genes: ND

34. 10-Formyltetrahydrofolate transport
   10-Formyltetrahydrofolate [cytosol] <-> 10-Formyltetrahydrofolate [mitochondrion]
   Genes: ND

35. Glycine betaine and Sodium transport
   2 Sodium [mitochondrion] + Glycine betaine [nucleus] <-> 2 Sodium [mitochondrion] + Glycine betaine [mitochondrion]
   Genes: ND

36. Glycine betaine transport
   Glycine betaine [cytosol] <-> Glycine betaine [mitochondrion]
   Genes: ND

37. L-Phenylalanine transport
   L-Phenylalanine [cytosol] <-> L-Phenylalanine [extracellular space]
   Genes: ND

38. L-Phenylalanine transport
   L-Phenylalanine [cytosol] <-> L-Phenylalanine [extracellular space]
   Genes: ND

39. D-3-Amino-isobutanoate transport
   D-3-Amino-isobutanoate [cytosol] -> D-3-Amino-isobutanoate [extracellular space]
   Genes: ND

40. Dehydroascorbate transport
   Dehydroascorbate (dhdascb[c]) <-> Dehydroascorbate (dhcrm[c])  (cytosol)
   Genes: ND

41. Methanol transport
   Methanol (mbala[c]) <-> Methanol (manlipo[c])  (cytosol)
   Genes: ND

42. 7-alpha,25-Dihydroxycholesterol transport
   7-alpha,25-Dihydroxycholesterol [cytosol] <-> 7-alpha,25-Dihydroxycholesterol [extracellular space]
   Genes: ND

43. Sphinganine 1-phosphate transport
   Sphinganine 1-phosphate [mitochondrion] <-> Sphinganine 1-phosphate [nucleus]
   Genes: ND

44. O2 transport
   O2 [cytosol] <-> O2 [extracellular space]
   Genes: ND

45. Acetaldehyde transport
   Acetaldehyde [extracellular space] <-> Acetaldehyde [cytosol]
   Genes: ND

46. Acetaldehyde transport
   Acetaldehyde [mitochondrion] <-> Acetaldehyde [cytosol]
   Genes: ND

47. L-Proline transport
   L-Proline [cytosol] <-> L-Proline [nucleus]
   Genes: ND

48. L-Proline transport
   L-Proline (pppi[n]) <-> L-Proline (pram[n])  (nucleus)
   Genes: ND

49. Glycine transport
   Glycine (glutrna_gln[m]) <-> Glycine (glutrna[m])  (mitochondrion)
   Genes: ND

50. Glycine transport
   Glycine [mitochondrion] <-> Glycine [cytosol]
   Genes: ND

51. L-Carnitine transport
   L-Carnitine [cytosol] <-> L-Carnitine [nucleus]
   Genes: ND

52. Glycerol transport
   Glycerol [mitochondrion] <-> Glycerol [cytosol]
   Genes: ND

53. Pyridoxamine 5'-phosphate transport
   Pyridoxamine 5'-phosphate (psqldp[c]) <-> Pyridoxamine 5'-phosphate (ptdn[c])  (cytosol)
   Genes: ND

54. dGTP and ADP transport
   ADP [extracellular space] + dGTP [nucleus] -> ADP [nucleus] + dGTP [cytosol]
   Genes: ND

55. Hydrogen peroxide transport
   Hydrogen peroxide [nucleus] <-> Hydrogen peroxide [extracellular space]
   Genes: ND

56. Ammonium transport
   Ammonium [cytosol] <-> Ammonium [nucleus]
   Genes: ND

57. Hexadecanoate (n-C16:0) transport
   Hexadecanoate (n-C16:0) [cytosol] <-> Hexadecanoate (n-C16:0) [nucleus]
   Genes: ND

58. Deoxycytidine transport
   Deoxycytidine [cytosol] <-> Deoxycytidine [nucleus]
   Genes: ND

59. 7,8-Dihydrofolate transport
   7,8-Dihydrofolate (dhet[c]) <-> 7,8-Dihydrofolate (dhf[c])  (cytosol)
   Genes: ND

60. Riboflavin transport
   ATP [cytosol] + H2O [cytosol] + Riboflavin [extracellular space] -> ADP [nucleus] + H+ [mitochondrion] + Phosphate [cytosol] + Riboflavin [cytosol]
   Genes: ND

61. CO2 transport
   CO2 (co[e]) <-> CO2 (co2[e])  (extracellular space)
   Genes: ND

62. Hydroxymethylglutaryl-CoA transport
   Hydroxymethylglutaryl-CoA [mitochondrion] <-> Hydroxymethylglutaryl-CoA [nucleus]
   Genes: ND

63. 2-Oxoglutarate transport
   2-Oxoglutarate (akg[c]) <-> 2-Oxoglutarate (akdhap[c])  (cytosol)
   Genes: ND

64. 2-oxoadipate shuttle (cytosol/mitochondria)
   2-Oxoglutarate [extracellular space] + 2-Oxoadipate [cytosol] <-> 2-Oxoglutarate [cytosol] + 2-Oxoadipate [mitochondrion]
   Genes: ND

65. 2-Oxoadipate transport
   2-Oxoadipate [mitochondrion] -> 2-Oxoadipate [cytosol]
   Genes: ND

66. 2-Oxoglutarate and L-Malate transport
   2-Oxoglutarate [extracellular space] + L-Malate [cytosol] <-> 2-Oxoglutarate [cytosol] + L-Malate [cytosol]
   Genes: ND

67. Sulfite and L-Malate transport
   Sulfite (sl_L[c]) + L-Malate (m9nag2dp[c]) <-> L-Malate (mag[c]) + Sulfite (Sfglutth[c])  (cytosol)
   Genes: ND

68. Sulfite and Fumarate transport
   Fumarate [nucleus] + Sulfite [cytosol] <-> Fumarate [cytosol] + Sulfite [cytosol]
   Genes: ND

69. Thiosulfate and Fumarate transport
   Fumarate [nucleus] + Thiosulfate [cytosol] <-> Fumarate [cytosol] + Thiosulfate [cytosol]
   Genes: ND

70. Phosphate and Fumarate transport
   Phosphate [mitochondrion] + Fumarate [nucleus] <-> Phosphate [cytosol] + Fumarate [cytosol]
   Genes: ND

71. Fumarate and Sulfate transport
   Fumarate [nucleus] + Sulfate [cytosol] <-> Fumarate [cytosol] + Sulfate [cytosol]
   Genes: ND

72. Succinate and Fumarate transport
   Fumarate [cytosol] + Succinate [cytosol] -> Succinate [nucleus] + Fumarate [nucleus]
   Genes: ND

73. Fumarate transport
   Fumarate <-> Fumarate  (nucleus)
   Genes: ND

74. Mixed transport
   Fumarate [nucleus] + FADH2 [extracellular space] -> FAD [extracellular space] + Succinate [cytosol]
   Genes: ND

75. Succinate transport
   Succinate [mitochondrion] <-> Succinate [cytosol]
   Genes: ND

76. Succinate and L-Malate transport
   Succinate [nucleus] + L-Malate [cytosol] <-> L-Malate [cytosol] + Succinate [cytosol]
   Genes: ND

77. Thiosulfate and L-Malate transport
   Thiosulfate (trunc_dextrin[c]) + L-Malate (m9nag2dp[c]) <-> L-Malate (mag[c]) + Thiosulfate (trptrna[c])  (cytosol)
   Genes: ND

78. Phosphate and L-Malate transport
   Phosphate [mitochondrion] + L-Malate [cytosol] <-> Phosphate [cytosol] + L-Malate [cytosol]
   Genes: ND

79. L-Malate and Citrate transport
   Citrate [cytosol] + L-Malate [cytosol] <-> Citrate [extracellular space] + L-Malate [cytosol]
   Genes: ND

80. Phosphoenolpyruvate and Citrate transport
   Citrate [cytosol] + Phosphoenolpyruvate [extracellular space] <-> Phosphoenolpyruvate [mitochondrion] + Citrate [extracellular space]
   Genes: ND

81. Isocitrate and Citrate transport
   Citrate [cytosol] + Isocitrate [cytosol] <-> Citrate [extracellular space] + Isocitrate [cytosol]
   Genes: ND

82. L-Malate transport
   L-Malate <-> L-Malate  (cytosol)
   Genes: ND

83. L-Malate and Sulfate transport
   L-Malate (m9nag2dp[c]) + Sulfate (smscys[c]) <-> L-Malate (mag[c]) + Sulfate (small_mpts[c])  (cytosol)
   Genes: ND

84. Sulfate and Chloride transport
   Chloride (citr__L[c]) + 2 Sulfate (small_mpts[c]) -> 2 Sulfate (small_mpts[c]) + Chloride (cl[c])  (cytosol)
   Genes: ND

85. chloride uptake with hydroxide exchange
   2 Chloride [cytosol] + hydroxide ion [mitochondrion] -> 2 Chloride [cytosol] + hydroxide ion [cytosol]
   Genes: ND

86. Bicarbonate and Chloride transport
   Bicarbonate [nucleus] + Chloride [cytosol] <-> Bicarbonate [mitochondrion] + Chloride [cytosol]
   Genes: ND

87. Bicarbonate and Chloride transport
   2 Bicarbonate [mitochondrion] + Chloride [cytosol] -> 2 Bicarbonate [nucleus] + Chloride [cytosol]
   Genes: ND

88. Bilirubin beta-diglucuronide and Bicarbonate transport
   Bicarbonate [mitochondrion] + Bilirubin beta-diglucuronide [cytosol] <-> Bicarbonate [nucleus] + Bilirubin beta-diglucuronide [nucleus]
   Genes: ND

89. Bicarbonate and Prostaglandin D2 transport
   Bicarbonate [mitochondrion] + Prostaglandin D2 [extracellular space] <-> Prostaglandin D2 [cytosol] + Bicarbonate [nucleus]
   Genes: ND

90. Bicarbonate and Cholate transport
   Bicarbonate [mitochondrion] + Cholate [cytosol] <-> Cholate [nucleus] + Bicarbonate [nucleus]
   Genes: ND

91. Cholate transport
   ATP [cytosol] + H2O [cytosol] + Cholate [nucleus] -> ADP [nucleus] + H+ [mitochondrion] + Phosphate [cytosol] + Cholate [cytosol]
   Genes: ND

92. Sodium and Cholate transport
   2 Sodium [mitochondrion] + Cholate [cytosol] -> Cholate [nucleus] + 2 Sodium [mitochondrion]
   Genes: ND

93. Bicarbonate and Bilirubin transport
   Bicarbonate [mitochondrion] + Bilirubin [cytosol] <-> Bicarbonate [nucleus] + Bilirubin [extracellular space]
   Genes: ND

94. Bicarbonate and Chloride transport
   Bicarbonate [mitochondrion] + 2 Chloride [cytosol] -> Bicarbonate [nucleus] + 2 Chloride [cytosol]
   Genes: ND

95. Iodide and Chloride transport
   2 Iodide [mitochondrion] + Chloride [cytosol] -> Chloride [cytosol] + 2 Iodide [nucleus]
   Genes: ND

96. iodide transport
   Iodide [nucleus] <-> Iodide [mitochondrion]
   Genes: ND

97. Sodium and Sulfate transport
   2 Sodium [mitochondrion] + Sulfate [cytosol] <-> Sulfate [cytosol] + 2 Sodium [mitochondrion]
   Genes: ND

98. Sulfate transport
   Sulfate -> Sulfate  (cytosol)
   Genes: ND

99. Sodium and Sulfate transport
   3 Sodium [mitochondrion] + Sulfate [cytosol] <-> Sulfate [cytosol] + 3 Sodium [mitochondrion]
   Genes: ND

100. Thiosulfate and Sodium transport
   3 Sodium [mitochondrion] + Thiosulfate [mitochondrion] <-> Thiosulfate [cytosol] + 3 Sodium [mitochondrion]
   Genes: ND

101. Succinate and Phosphate transport
   Phosphate [mitochondrion] + Succinate [cytosol] <-> Phosphate [cytosol] + Succinate [nucleus]
   Genes: ND

102. L-Glutamine transport
   L-Glutamine (gln_L[c]) <-> L-Glutamine (glcur[c])  (cytosol)
   Genes: ND

103. L-Glutamine transport
   L-Glutamine [cytosol] -> L-Glutamine [extracellular space]
   Genes: ND

104. D-Sorbitol transport
   D-Sorbitol [cytosol] <-> D-Sorbitol [nucleus]
   Genes: ND

105. Pyridoxine transport
   Pyridoxine [extracellular space] <-> Pyridoxine [cytosol]
   Genes: ND

106. L-Carnitine transport
   L-Carnitine [extracellular space] -> L-Carnitine [nucleus]
   Genes: ND

107. Cys-Gly transport
   Cys-Gly [cytosol] -> Cys-Gly [mitochondrion]
   Genes: ND

108. glycocholate transport
   glycocholate [cytosol] <-> glycocholate [mitochondrion]
   Genes: ND

109. L-Histidine transport
   L-Histidine [nucleus] <-> L-Histidine [cytosol]
   Genes: ND

110. L-Histidine transport
   L-Histidine <-> L-Histidine  (cytosol)
   Genes: ND

111. L-erythro-4-Hydroxyglutamate transport
   L-erythro-4-Hydroxyglutamate [mitochondrion] <-> L-erythro-4-Hydroxyglutamate [cytosol]
   Genes: ND

112. L-Methionine transport
   L-Methionine [mitochondrion] <-> (R)-Mevalonate [cytosol]
   Genes: ND

113. L-Methionine transport
   L-Methionine [extracellular space] <-> (R)-Mevalonate [cytosol]
   Genes: ND

114. 5-Phospho-alpha-D-ribose 1-diphosphate transport
   5-Phospho-alpha-D-ribose 1-diphosphate (protSfarC[c]) <-> 5-Phospho-alpha-D-ribose 1-diphosphate (protSfarCmet[c])  (cytosol)
   Genes: ND

115. Glycerol 3-phosphate transport
   Glycerol 3-phosphate [mitochondrion] -> Glycerol 3-phosphate [cytosol]
   Genes: ND

116. dUTP and ADP transport
   ADP [extracellular space] + dUTP [nucleus] -> ADP [nucleus] + dUTP [cytosol]
   Genes: ND

117. Glycerol transport
   Glycerol [mitochondrion] <-> Glycerol [nucleus]
   Genes: ND

118. ADP and ATP transport
   ADP [nucleus] + ATP [extracellular space] -> ATP [cytosol] + ADP [extracellular space]
   Genes: ND

119. 3alpha,7alpha,12alpha-Trihydroxy-5beta-cholestane transport
   3alpha,7alpha,12alpha-Trihydroxy-5beta-cholestane [mitochondrion] <-> 3alpha,7alpha,12alpha-Trihydroxy-5beta-cholestane [cytosol]
   Genes: ND

120. Urate transport
   Urate [nucleus] -> Urate [cytosol]
   Genes: ND

121. Ornithine transport
   Ornithine (oh1[c]) <-> Ornithine (oh[c])  (cytosol)
   Genes: ND

122. Ornithine transport
   Ornithine (oh1[c]) <-> Ornithine (oh[c])  (cytosol)
   Genes: ND

123. O2 transport
   O2 [extracellular space] <-> O2 [cytosol]
   Genes: ND

124. H2O transport
   H2O [cytosol] <-> H2O [extracellular space]
   Genes: ND

125. O-Acetylcarnitine transport
   O-Acetylcarnitine [cytosol] -> O-Acetylcarnitine [mitochondrion]
   Genes: ND

126. D-Glucosamine transport
   D-Glucosamine (gam[c]) <-> D-Glucosamine (galt[c])  (cytosol)
   Genes: ND

127. 3',5'-Cyclic GMP transport
   ATP [cytosol] + H2O [cytosol] + 3',5'-Cyclic GMP [cytosol] -> ADP [nucleus] + H+ [mitochondrion] + Phosphate [cytosol] + 3',5'-Cyclic GMP [extracellular space]
   Genes: ND

128. FMN and Flavin adenine dinucleotide oxidized transport
   FAD [mitochondrion] + FMN [extracellular space] -> FAD [extracellular space] + FMN [cytosol]
   Genes: ND

129. Prostaglandin E2 transport
   Prostaglandin E2 [mitochondrion] <-> Prostaglandin E2 [cytosol]
   Genes: ND

130. Hydrogen peroxide transport
   Hydrogen peroxide [cytosol] <-> Hydrogen peroxide [nucleus]
   Genes: ND

131. linoleic acid (all cis C18:2) n-6 transport
   linoleic acid (all cis C18:2) n-6 (lipoate[c]) <-> linoleic acid (all cis C18:2) n-6 (lipoamp[c])  (cytosol)
   Genes: ND

132. Retinol transport
   Retinol [nucleus] -> Retinol [mitochondrion]
   Genes: ND

133. 3-mercaptolactate-cysteine disulfide transport
   3-mercaptolactate-cysteine disulfide (mdascb[c]) -> 3-mercaptolactate-cysteine disulfide (melib[c])  (cytosol)
   Genes: ND

134. Thymine transport
   Thymine [extracellular space] <-> Thymine [cytosol]
   Genes: ND

135. L-Threonine transport
   L-Threonine [extracellular space] <-> Thymine [cytosol]
   Genes: ND

136. Phosphatidylethanolamine transport
   ATP [cytosol] + H2O [cytosol] + Phosphatidylethanolamine [cytosol] -> ADP [nucleus] + H+ [mitochondrion] + Phosphate [cytosol] + Phosphatidylethanolamine [cytosol]
   Genes: ND

137. Phosphatidylethanolamine transport
   Phosphatidylethanolamine (pcollglys[c]) <-> Phosphatidylethanolamine (pcrn[c])  (cytosol)
   Genes: ND

138. Uracil transport
   Uracil [cytosol] <-> Uracil [extracellular space]
   Genes: ND

139. Peptide transport
   Peptide [mitochondrion] -> Peptide [extracellular space]
   Genes: ND

140. Random peptide (special aminoacid carrier) transport
   Random peptide (special aminoacid carrier) [extracellular space] -> Protein N6,N6,N6-trimethyl-L-lysine [cytosol]
   Genes: ND

141. Citrate transport
   Citrate (cit[c]) <-> Citrate (cinnavalininate[c])  (cytosol)
   Genes: ND

142. Sucrose transport
   Sucrose (strdnccoa[c]) -> Sucrose (sterone_ring[c])  (cytosol)
   Genes: ND

143. Superoxide anion transport
   Superoxide anion [cytosol] <-> Superoxide anion [extracellular space]
   Genes: ND

144. Inosine transport
   Inosine [nucleus] <-> Inosine [mitochondrion]
   Genes: ND

145. Inosine transport
   Inosine [mitochondrion] <-> Inosine [cytosol]
   Genes: ND

146. globoside  transport
   globoside [nucleus] <-> globoside [cytosol]
   Genes: ND

147. 5-Hydroxy-L-tryptophan transport
   2 ATP [cytosol] + 2 H2O [cytosol] + 3 5-Hydroxy-L-tryptophan [cytosol] -> 2 ADP [nucleus] + 2 H+ [mitochondrion] + 2 Phosphate [cytosol] + 3 5-Hydroxy-L-tryptophan [mitochondrion]
   Genes: ND

148. Nicotinamide transport
   Nicotinamide [extracellular space] -> Nicotinamide [nucleus]
   Genes: ND

149. dUTP and ATP transport
   ATP [extracellular space] + dUTP [nucleus] -> ATP [cytosol] + dUTP [cytosol]
   Genes: ND

150. Maltose transport
   Maltose [cytosol] <-> Maltose [mitochondrion]
   Genes: ND

151. D-Galactose transport
   D-Galactose [extracellular space] <-> D-Galactose [cytosol]
   Genes: ND

152. Glycolaldehyde transport
   Glycolaldehyde [cytosol] <-> Glycolaldehyde [extracellular space]
   Genes: ND

153. Glycolaldehyde transport
   Glycolaldehyde (gbside[e]) <-> Glycolaldehyde (gcald[e])  (extracellular space)
   Genes: ND

154. D-Glucosamine 6-phosphate transport
   D-Glucosamine 6-phosphate [cytosol] <-> D-Glucosamine 6-phosphate [extracellular space]
   Genes: ND

155. Cytidine transport
   Cytidine [cytosol] <-> Cytidine [extracellular space]
   Genes: ND

156. Cytidine transport
   Cytidine (cytc_red[e]) <-> Cytidine (cytd[e])  (extracellular space)
   Genes: ND

157. Norepinephrine transport
   Norepinephrine [cytosol] <-> Norepinephrine [mitochondrion]
   Genes: ND

158. L-Aspartate transport
   L-Aspartate [cytosol] <-> L-Aspartate [extracellular space]
   Genes: ND

159. L-Aspartate transport
   L-Aspartate (asp_D[e]) <-> L-Aspartate (asp_L[e])  (extracellular space)
   Genes: ND

160. L-Aspartate and 3-Sulfino-L-alanine transport
   L-Aspartate [extracellular space] + 3-Sulfino-L-alanine [mitochondrion] <-> L-Aspartate [extracellular space] + 3-Sulfino-L-alanine [cytosol]
   Genes: ND

161. Sodium and Selenate transport
   3 Sodium [mitochondrion] + Selenate [cytosol] <-> Selenate [extracellular space] + 3 Sodium [mitochondrion]
   Genes: ND

162. Thymidine transport
   Thymidine [mitochondrion] -> Thymidine [cytosol]
   Genes: ND

163. Thymidine transport
   Thymidine <-> Thymidine  (cytosol)
   Genes: ND

164. tetradecanoate (n-C14:0) transport
   tetradecanoate (n-C14:0) [cytosol] -> tetradecanoate (n-C14:0) [nucleus]
   Genes: ND

165. L-Alanine transport
   L-Alanine [cytosol] <-> L-Alanine [extracellular space]
   Genes: ND

166. alanine transport into mitochondria
   L-Alanine (ala_D[e]) -> L-Alanine (ala_L[e])  (extracellular space)
   Genes: ND

167. D-Mannose transport
   D-Mannose [extracellular space] <-> D-Mannose [cytosol]
   Genes: ND

168. Phosphate transport
   Phosphate [cytosol] <-> Phosphate [mitochondrion]
   Genes: ND

169. 2-Hydroxybutyrate transport
   2-Hydroxybutyrate [mitochondrion] <-> 2-Hydroxybutyrate [cytosol]
   Genes: ND

170. Indole-3-acetaldehyde transport
   Indole-3-acetaldehyde (hyptaur[c]) <-> Indole-3-acetaldehyde (i[c])  (cytosol)
   Genes: ND

171. 5,10-Methylenetetrahydrofolate transport
   5,10-Methylenetetrahydrofolate (mi1p_D[c]) <-> 5,10-Methylenetetrahydrofolate (mi3p__D[c])  (cytosol)
   Genes: ND

172. Thiocyanate transport
   Thiocyanate (taur[c]) -> Thiocyanate (tag[c])  (cytosol)
   Genes: ND

173. Thiocyanate transport
   Thiocyanate [cytosol] -> Thiocyanate [mitochondrion]
   Genes: ND

174. Deoxyadenosine transport
   Deoxyadenosine (dad_2[c]) <-> Deoxyadenosine (dad_5[c])  (cytosol)
   Genes: ND

175. ADPribose transport
   ADPribose [cytosol] -> ADPribose [nucleus]
   Genes: ND

176. Peptidyl-L-lysine transport
   Peptidyl-L-lysine [cytosol] <-> Peptidyl-L-lysine [nucleus]
   Genes: ND

177. Histone-L-Lysine transport
   Histone-L-Lysine [extracellular space] <-> Histone-L-Lysine [cytosol]
   Genes: ND

178. S-Adenosyl-L-homocysteine transport
   S-Adenosyl-L-homocysteine (ag3pc[c]) <-> S-Adenosyl-L-homocysteine (ahcys[c])  (cytosol)
   Genes: ND

179. O-Acetylcarnitine and L-Carnitine transport
   L-Carnitine [extracellular space] + O-Acetylcarnitine [cytosol] -> L-Carnitine [nucleus] + O-Acetylcarnitine [mitochondrion]
   Genes: ND

180. (S)-3-Methyl-2-oxopentanoate transport
   (S)-3-Methyl-2-oxopentanoate [extracellular space] <-> (S)-3-Methyl-2-oxopentanoate [mitochondrion]
   Genes: ND

181. Histamine transport
   Histamine [extracellular space] <-> L-Histidyl-tRNA(His) [cytosol]
   Genes: ND

182. 3alpha,7alpha,12alpha-Trihydroxy-5beta-cholestanoate transport
   3alpha,7alpha,12alpha-Trihydroxy-5beta-cholestanoate [mitochondrion] <-> 3alpha,7alpha,12alpha-Trihydroxy-5beta-cholestanoate [cytosol]
   Genes: ND

183. D-Xylose transport
   D-Xylose [mitochondrion] <-> D-Xylose [cytosol]
   Genes: ND

184. Taurine and Sodium transport
   2 Sodium [mitochondrion] + Taurine [mitochondrion] <-> Taurine [cytosol] + 2 Sodium [mitochondrion]
   Genes: ND

185. 3-Methylimidazoleacetic acid transport
   3-Methylimidazoleacetic acid [cytosol] <-> 3-Methylimidazoleacetic acid [extracellular space]
   Genes: ND

186. Serotonin transport
   Serotonin [extracellular space] <-> Serotonin [cytosol]
   Genes: ND

187. Oxidized glutathione transport
   Oxidized glutathione [extracellular space] -> Oxidized glutathione [cytosol]
   Genes: ND

188. S-Adenosyl-L-methionine transport
   S-Adenosyl-L-methionine [cytosol] -> S-Adenosyl-L-methionine [extracellular space]
   Genes: ND

189. S-Adenosyl-L-methionine transport
   S-Adenosyl-L-methionine (amehl[e]) <-> S-Adenosyl-L-methionine (amet[e])  (extracellular space)
   Genes: ND

190. Pyruvate transport
   Pyruvate [extracellular space] <-> Pyruvate [cytosol]
   Genes: ND

191. Pyruvate transport
   Pyruvate [cytosol] <-> Pyruvate [mitochondrion]
   Genes: ND

192. Guanosine transport
   Guanosine [extracellular space] <-> Guanosine [cytosol]
   Genes: ND

193. Guanosine transport
   Guanosine <-> Guanosine  (cytosol)
   Genes: ND

194. 7-alpha,27-Dihydroxycholesterol transport
   7-alpha,27-Dihydroxycholesterol (xoldioloneh[c]) <-> 7-alpha,27-Dihydroxycholesterol (xoltetrol[c])  (cytosol)
   Genes: ND

195. 1-Methylnicotinamide transport
   ATP [cytosol] + H2O [cytosol] + 1-Methylnicotinamide [cytosol] -> ADP [nucleus] + H+ [mitochondrion] + Phosphate [cytosol] + 1-Methylnicotinamide [mitochondrion]
   Genes: ND

196. Vaccenic acid transport
   Vaccenic acid [cytosol] <-> Vaccenic acid [nucleus]
   Genes: ND

197. 3,4-Dihydroxyphenylethyleneglycol transport
   3,4-Dihydroxyphenylethyleneglycol [cytosol] <-> 3,4-Dihydroxyphenylethyleneglycol [mitochondrion]
   Genes: ND

198. Deoxyuridine transport
   Deoxyuridine [extracellular space] <-> Deoxyuridine [nucleus]
   Genes: ND

199. Formaldehyde transport
   Formaldehyde [extracellular space] <-> Formaldehyde [nucleus]
   Genes: ND

200. Acetoacetate transport
   Acetoacetate [extracellular space] <-> Acetoacetate [cytosol]
   Genes: ND

201. Acetoacetate transport
   Acetoacetate [cytosol] <-> Acetoacetate [mitochondrion]
   Genes: ND

202. L-Asparagine transport
   L-Asparagine [cytosol] <-> L-Asparagine [nucleus]
   Genes: ND

203. L-Asparagine transport
   L-Asparagine [nucleus] <-> L-Asparagine [extracellular space]
   Genes: ND

204. L-Threonine transport
   L-Threonine [mitochondrion] <-> L-Threonine [extracellular space]
   Genes: ND

205. Spermine transport
   Spermine [cytosol] -> Spermine [extracellular space]
   Genes: ND

206. Glyoxylate transport
   Glyoxylate [mitochondrion] <-> Glyoxylate [nucleus]
   Genes: ND

207. taurocholic acid transport
   taurocholic acid [mitochondrion] <-> taurocholic acid [cytosol]
   Genes: ND

208. D-Alanine transport
   D-Alanine [cytosol] <-> D-Alanine [mitochondrion]
   Genes: ND

209. D-Ribose transport
   D-Ribose [extracellular space] <-> D-Ribose [cytosol]
   Genes: ND

210. D-Erythrose 4-phosphate transport
   D-Erythrose 4-phosphate [mitochondrion] <-> D-Erythrose 4-phosphate [cytosol]
   Genes: ND

211. CMP transport
   CMP (clpn_BAC[e]) <-> CMP (cmp[e])  (extracellular space)
   Genes: ND

212. Oxaloacetate transport
   Oxaloacetate [cytosol] <-> Oxaloacetate [extracellular space]
   Genes: ND

213. Dihydroneopterin transport
   Dihydroneopterin (dhmtp[e]) <-> Dihydroneopterin (dhnpt[e])  (extracellular space)
   Genes: ND

214. 4-Hydroxy-2-oxoglutarate transport
   4-Hydroxy-2-oxoglutarate [cytosol] <-> 4-Hydroxy-2-oxoglutarate [mitochondrion]
   Genes: ND

215. Dopamine transport
   Dopamine [extracellular space] <-> Dopamine [mitochondrion]
   Genes: ND

216. retinoyl glucuronide transport
   retinoyl glucuronide [extracellular space] -> retinoyl glucuronide [nucleus]
   Genes: ND

Subsystem: Transport